# Carbon metabolism - Hymenobacter weizhouensis
KEGG pathway hyu01200
Organism: Hymenobacter weizhouensis (Prokaryotes > Bacteria > Bacteroidota > Hymenobacter)
Genes are placed on KEGG's reference pathway by orthology. The organism may not use every step.
Only part of this genome's gene assignments is listed here.
Class: Pathway map

Carbon metabolism is the most basic aspect of life. This map presents an overall view of central carbon metabolism, where the number of carbons is shown for each compound denoted by a circle, excluding a cofactor (CoA, CoM, THF, or THMPT) that is replaced by an asterisk. The map contains carbon utilization pathways of glycolysis (map00010), pentose phosphate pathway (map00030), and citrate cycle (map00020), and six known carbon fixation pathways (map00710 and map00720) as well as some pathways of methane metabolism (map00680). The six carbon fixation pathways are: (1) reductive pentose phosphate cycle (Calvin cycle) in plants and cyanobacteria that perform oxygenic photosynthesis, (2) reductive citrate cycle in photosynthetic green sulfur bacteria and some chemolithoautotrophs, (3) 3-hydroxypropionate bi-cycle in photosynthetic green nonsulfur bacteria, two variants of 4-hydroxybutyrate pathways in Crenarchaeota called (4) hydroxypropionate-hydroxybutyrate cycle and (5) dicarboxylate-hydroxybutyrate cycle, and (6) reductive acetyl-CoA pathway in methanogenic bacteria.

Reductive pentose phosphate cycle (Calvin cycle) (module M00165, partly present):
1) CO2 + D-Ribulose 1,5-bisphosphate => 3-Phospho-D-glycerate. Reaction R00024.
2) 3-Phospho-D-glycerate <=> 3-Phospho-D-glyceroyl phosphate. Reaction R01512.
3) 3-Phospho-D-glyceroyl phosphate <=> D-Glyceraldehyde 3-phosphate. D-Glyceraldehyde 3-phosphate + Orthophosphate + NAD+ <=> 3-Phospho-D-glyceroyl phosphate + NADH + H+ (R01061, EC 1.2.1.12). Catalysed by glyceraldehyde 3-phosphate dehydrogenase (phosphorylating): gap (OIS53_02935).
4) D-Glyceraldehyde 3-phosphate <=> Glycerone phosphate (R01015, EC 5.3.1.1). Catalysed by triosephosphate isomerase (TIM): tpiA (OIS53_12290).
5) D-Glyceraldehyde 3-phosphate + Glycerone phosphate <=> D-Fructose 1,6-bisphosphate. D-Fructose 1,6-bisphosphate <=> Glycerone phosphate + D-Glyceraldehyde 3-phosphate (R01068, EC 4.1.2.13). Catalysed by fructose-bisphosphate aldolase, class II: fbaA (OIS53_10465).
6) D-Fructose 1,6-bisphosphate => D-Fructose 6-phosphate. D-Fructose 1,6-bisphosphate + H2O <=> D-Fructose 6-phosphate + Orthophosphate (R00762, EC 3.1.3.11). Catalysed by fructose-1,6-bisphosphatase I: fbp (OIS53_05735).
7) D-Fructose 6-phosphate + D-Glyceraldehyde 3-phosphate <=> D-Erythrose 4-phosphate + D-Xylulose 5-phosphate. Reaction R01067.
8) D-Erythrose 4-phosphate + Glycerone phosphate => Sedoheptulose 1,7-bisphosphate. Sedoheptulose 1,7-bisphosphate <=> Glycerone phosphate + D-Erythrose 4-phosphate (R01829, EC 4.1.2.13). Catalysed by fructose-bisphosphate aldolase, class II: fbaA.
9) From the product of step 7: D-Erythrose 4-phosphate + D-Fructose 6-phosphate <=> Sedoheptulose 7-phosphate + D-Glyceraldehyde 3-phosphate. Sedoheptulose 7-phosphate + D-Glyceraldehyde 3-phosphate <=> D-Erythrose 4-phosphate + D-Fructose 6-phosphate (R08575, EC 2.2.1.2). Catalysed by transaldolase: fsa (OIS53_06780).
10) From the product of step 8: Sedoheptulose 1,7-bisphosphate => Sedoheptulose 7-phosphate. Reaction R01845.
11) Sedoheptulose 7-phosphate + D-Glyceraldehyde 3-phosphate <=> D-Ribose 5-phosphate + D-Xylulose 5-phosphate. Reaction R01641.
12) D-Ribose 5-phosphate <=> D-Ribulose 5-phosphate (R01056, EC 5.3.1.6). Catalysed by ribose 5-phosphate isomerase B: rpiB (OIS53_14975).
13) From the product of step 11: D-Xylulose 5-phosphate <=> D-Ribulose 5-phosphate. Reaction R01529.
14) D-Ribulose 5-phosphate => D-Ribulose 1,5-bisphosphate. Reaction R01523.

Glycolysis (Embden-Meyerhof pathway), glucose => pyruvate (module M00001, partly present):
1) alpha-D-Glucose => alpha-D-Glucose 6-phosphate. Reaction R01786 or R02189 or R09085.
2) alpha-D-Glucose 6-phosphate <=> D-Fructose 6-phosphate. Reaction R13199.
3) D-Fructose 6-phosphate => D-Fructose 1,6-bisphosphate. ATP + D-Fructose 6-phosphate <=> ADP + D-Fructose 1,6-bisphosphate (R00756, EC 2.7.1.11). Catalysed by 6-phosphofructokinase 1: pfkA (OIS53_02575).
4) D-Fructose 1,6-bisphosphate <=> Glycerone phosphate + D-Glyceraldehyde 3-phosphate. Reaction R01068 (fbaA), as in step 5 of module M00165.
5) Glycerone phosphate <=> D-Glyceraldehyde 3-phosphate. Reaction R01015 (tpiA), as in step 4 of module M00165.
6) D-Glyceraldehyde 3-phosphate <=> 3-Phospho-D-glyceroyl phosphate. Reaction R01061 (gap), as in step 3 of module M00165.
7) 3-Phospho-D-glyceroyl phosphate <=> 3-Phospho-D-glycerate. Reaction R01512.
8) 3-Phospho-D-glycerate <=> 2-Phospho-D-glycerate. 2-Phospho-D-glycerate <=> 3-Phospho-D-glycerate (R01518, EC 5.4.2.12). Catalysed by 2,3-bisphosphoglycerate-independent phosphoglycerate mutase: gpmI (OIS53_15585).
9) 2-Phospho-D-glycerate <=> Phosphoenolpyruvate. Reaction R00658.
10) Phosphoenolpyruvate => Pyruvate. ATP + Pyruvate <=> ADP + Phosphoenolpyruvate (R00200, EC 2.7.1.40). Catalysed by pyruvate kinase: pyk (OIS53_10525).

Glycine cleavage system (module M00621, partly present):
1) Glycine + Lipoylprotein => [Protein]-S8-aminomethyldihydrolipoyllysine + CO2. Reaction R03425.
2) [Protein]-S8-aminomethyldihydrolipoyllysine + Tetrahydrofolate <=> Dihydrolipoylprotein + 5,10-Methylenetetrahydrofolate + Ammonia (R04125, EC 2.1.2.10). Catalysed by glycine cleavage system T protein (aminomethyltransferase): gcvT (OIS53_00215).
3) Dihydrolipoylprotein => Lipoylprotein. Dihydrolipoylprotein + NAD+ <=> Lipoylprotein + NADH + H+ (R03815, EC 1.8.1.4). Catalysed by dihydrolipoyl dehydrogenase: lpdA (OIS53_09195), lpdA (OIS53_16670).
4) From the substrate of step 2: Glycine + Tetrahydrofolate => Ammonia + 5,10-Methylenetetrahydrofolate. Glycine + Tetrahydrofolate + NAD+ <=> 5,10-Methylenetetrahydrofolate + Ammonia + CO2 + NADH + H+ (R01221, EC 1.4.1.27). Catalysed by dihydrolipoyl dehydrogenase: lpdA; glycine cleavage system T protein (aminomethyltransferase): gcvT; glycine cleavage system H protein: gcvH (OIS53_17270).

Further reactions:
- Acetyl-CoA => Malonyl-CoA. ATP + Acetyl-CoA + HCO3- <=> ADP + Orthophosphate + Malonyl-CoA (R00742, EC 6.4.1.2). Catalysed by acetyl-CoA carboxylase, biotin carboxylase subunit: accC (OIS53_04600), accC (OIS53_06150); acetyl-CoA carboxylase carboxyl transferase subunit beta: accD (OIS53_19365); acetyl-CoA carboxylase biotin carboxyl carrier protein: accB (OIS53_06145).
- (R)-Methylmalonyl-CoA <=> Succinyl-CoA (R00833, EC 5.4.99.2). Catalysed by methylmalonyl-CoA mutase: scpA (OIS53_19885).
- Fumarate <=> (S)-Malate. (S)-Malate <=> Fumarate + H2O (R01082, EC 4.2.1.2). Catalysed by fumarate hydratase, class II: fumC (OIS53_15435).
- Oxaloacetate <=> (S)-Malate. (S)-Malate + NAD+ <=> Oxaloacetate + NADH + H+ (R00342, EC 1.1.1.37). Catalysed by malate dehydrogenase: mdh (OIS53_09935).
- Succinate <=> Succinyl-CoA. ATP + Succinate + CoA <=> ADP + Orthophosphate + Succinyl-CoA (R00405, EC 6.2.1.5). Catalysed by succinyl-CoA synthetase alpha subunit: sucD (OIS53_11020); succinyl-CoA synthetase beta subunit: sucC (OIS53_07910).
- Acetyl phosphate <=> Acetyl-CoA. Acetyl-CoA + Orthophosphate <=> CoA + Acetyl phosphate (R00230, EC 2.3.1.8). Catalysed by phosphate acetyltransferase: pta (OIS53_15165).
- Acetate => Acetyl-CoA. ATP + Acetate + CoA <=> AMP + Diphosphate + Acetyl-CoA (R00235, EC 6.2.1.1). Catalysed by acetyl-CoA synthetase: acs (OIS53_05350).
- 5,10-Methylenetetrahydrofolate => 5-Methyltetrahydrofolate. 5-Methyltetrahydrofolate + NAD+ <=> 5,10-Methylenetetrahydrofolate + NADH + H+ (R07168, EC 1.5.1.54). Catalysed by methylenetetrahydrofolate reductase (NADH): metF (OIS53_15775).
- Oxaloacetate => Phosphoenolpyruvate. ATP + Oxaloacetate <=> ADP + Phosphoenolpyruvate + CO2 (R00341, EC 4.1.1.49). Catalysed by phosphoenolpyruvate carboxykinase (ATP): pckA (OIS53_03555).
- 3-Phosphonooxypyruvate => O-Phospho-L-serine. O-Phospho-L-serine + 2-Oxoglutarate <=> 3-Phosphonooxypyruvate + L-Glutamate (R04173, EC 2.6.1.52). Catalysed by phosphoserine aminotransferase: OIS53_05650.
- O-Acetyl-L-serine + Hydrogen sulfide => L-Cysteine. O-Acetyl-L-serine + Hydrogen sulfide <=> L-Cysteine + Acetate (R00897, EC 2.5.1.47). Catalysed by cysteine synthase: cysK (OIS53_10235).
- D-Ribose 5-phosphate <=> 5-Phospho-alpha-D-ribose 1-diphosphate. ATP + D-Ribose 5-phosphate <=> AMP + 5-Phospho-alpha-D-ribose 1-diphosphate (R01049, EC 2.7.6.1). Catalysed by ribose-phosphate pyrophosphokinase: OIS53_10630.
- 2-Oxoglutarate <=> L-Glutamate. L-Glutamate + NADP+ + H2O <=> 2-Oxoglutarate + Ammonia + NADPH + H+ (R00248, EC 1.4.1.3). Catalysed by glutamate dehydrogenase (NAD(P)+): OIS53_12450.
- Pyruvate => Acetyl-CoA. Pyruvate + CoA + NAD+ <=> Acetyl-CoA + CO2 + NADH + H+ (R00209, EC 1.2.1.104). Catalysed by pyruvate dehydrogenase E1 component subunit alpha: pdhA (OIS53_14625); dihydrolipoyl dehydrogenase: lpdA; pyruvate dehydrogenase E2 component (dihydrolipoyllysine-residue acetyltransferase): OIS53_01585.
- 2-Oxoglutarate => Succinyl-CoA. 2-Oxoglutarate + CoA + NAD+ <=> Succinyl-CoA + CO2 + NADH + H+ (R08549, EC 1.2.1.105). Catalysed by dihydrolipoyl dehydrogenase: lpdA.

Modules complete in this genome:
- Cysteine biosynthesis, serine => cysteine (M00021)
- Citrate cycle, second carbon oxidation, 2-oxoglutarate => oxaloacetate (M00011)
- PRPP biosynthesis, ribose-5P => PRPP (M00005)
- Pentose phosphate pathway, non-oxidative phase, fructose-6P => ribose-5P (M00007)
- Phosphate acetyltransferase-acetate kinase pathway, acetyl-CoA => acetate (M00579)
